Xylene degradation - Rhodococcus sp. M8
KEGG pathway rhmm00622
Organism: Rhodococcus sp. M8 (Prokaryotes > Bacteria > Actinomycetota > Rhodococcus)
Derived from the reference map by orthology, which does not show that the pathway is active here.
Only part of this genome's gene assignments is listed here.
Class: Metabolism > Xenobiotics biodegradation and metabolism

[Reactions]
* p-Tolualdehyde => Toluate. p-Tolualdehyde + NADP+ + H2O <=> Toluate + NADPH + H+ (R05289, EC 1.2.1.28). Catalysed by benzaldehyde dehydrogenase (NAD): ISO16_26475.
* 2-Methylbenzaldehyde => o-Toluate. 2-Methylbenzaldehyde + NADP+ + H2O <=> o-Toluate + NADPH + H+ (R05663, EC 1.2.1.28). Catalysed by benzaldehyde dehydrogenase (NAD): ISO16_26475.
* 3-Methylbenzaldehyde => m-Methylbenzoate. 3-Methylbenzaldehyde + NADP+ + H2O <=> m-Methylbenzoate + NADPH + H+ (R05664, EC 1.2.1.28). Catalysed by benzaldehyde dehydrogenase (NAD): ISO16_26475.
* 2-Hydroxy-2,4-pentadienoate => 4-Hydroxy-2-oxopentanoate. 2-Hydroxy-2,4-pentadienoate + H2O <=> 4-Hydroxy-2-oxopentanoate (R02601, EC 4.2.1.80). Catalysed by 2-keto-4-pentenoate hydratase: ISO16_26870.
* 4-Hydroxy-2-oxopentanoate => Pyruvate + Acetaldehyde. Acetaldehyde + Pyruvate <=> 4-Hydroxy-2-oxopentanoate (R00750, EC 4.1.3.39). Catalysed by 4-hydroxy 2-oxovalerate aldolase: dmpG (ISO16_12110), dmpG (ISO16_21165), dmpG (ISO16_25685), dmpG (ISO16_26860).
* Toluate => cis-1,2-Dihydroxy-4-methylcyclohexa-3,5-diene-1-carboxylate. Toluate + Oxygen + NADH + H+ <=> cis-1,2-Dihydroxy-4-methylcyclohexa-3,5-diene-1-carboxylate + NAD+ (R05290, EC 1.14.12.-). Catalysed by benzoate/toluate 1,2-dioxygenase subunit alpha: benA (ISO16_14865); benzoate/toluate 1,2-dioxygenase subunit beta: benB (ISO16_14870); benzoate/toluate 1,2-dioxygenase reductase component: ISO16_14875.
* o-Toluate => 1,2-Dihydroxy-6-methylcyclohexa-3,5-dienecarboxylate. o-Toluate + Oxygen + NADH + H+ <=> 1,2-Dihydroxy-6-methylcyclohexa-3,5-dienecarboxylate + NAD+ (R05428, EC 1.14.12.-). Catalysed by benzoate/toluate 1,2-dioxygenase subunit alpha: benA; benzoate/toluate 1,2-dioxygenase subunit beta: benB; benzoate/toluate 1,2-dioxygenase reductase component: ISO16_14875.
* m-Methylbenzoate => 1,6-Dihydroxy-5-methylcyclohexa-2,4-dienecarboxylate. m-Methylbenzoate + NADH + Oxygen + H+ <=> 1,6-Dihydroxy-5-methylcyclohexa-2,4-dienecarboxylate + NAD+ (R05665, EC 1.14.12.-). Catalysed by benzoate/toluate 1,2-dioxygenase subunit alpha: benA; benzoate/toluate 1,2-dioxygenase subunit beta: benB; benzoate/toluate 1,2-dioxygenase reductase component: ISO16_14875.
* Toluate => cis-1,2-Dihydroxy-4-methylcyclohexa-3,5-diene-1-carboxylate. Toluate + Oxygen + NADPH + H+ <=> cis-1,2-Dihydroxy-4-methylcyclohexa-3,5-diene-1-carboxylate + NADP+ (R05291, EC 1.14.12.-). Catalysed by benzoate/toluate 1,2-dioxygenase subunit alpha: benA; benzoate/toluate 1,2-dioxygenase subunit beta: benB; benzoate/toluate 1,2-dioxygenase reductase component: ISO16_14875.

[Modules complete in this genome]
* Benzoate degradation, benzoate => catechol / methylbenzoate => methylcatechol (M00551)
